One subsystem of 1122619.3 (emmamglass/ProbioticsAndWomensHealth), a genome-scale metabolic model of Oligella ureolytica DSM 18253: 16 reactions and 16 genes.
The model file names no subsystems; reactions are grouped by the subsystem or pathway that their identifiers have in BiGG, VMH, KEGG or MetaCyc, so a group may be only a fragment of its pathway.
Identifiers like our:CEQ07_06970 are KEGG genes, often of other species, which seem to stand in for this genome's matching genes.

1. Gtp 8,9-Hydrolase, EC 3.5.4.16
   H2O + GTP → Formamidopyrimidine nucleoside triphosphate + H+  (cytosol)
   Genes: our:CEQ07_06970 or our:CEQ07_06910 or tam:Theam_0231

2. Formamidopyrimidine Nucleoside Triphosphate Amidohydrolase, EC 3.5.4.16
   H2O + Formamidopyrimidine nucleoside triphosphate ⇌ 2,5-Diaminopyrimidine nucleoside triphosphate + Formate + H+  (cytosol)
   Genes: our:CEQ07_06970 or our:CEQ07_06910 or tam:Theam_0231

3. 2,5-Diaminopyrimidine Nucleoside Triphosphate Mutase, EC 3.5.4.16
   2,5-Diaminopyrimidine nucleoside triphosphate ⇌ 2,5-Diamino-6-(5'-triphosphoryl-3',4'-trihydroxy-2'-oxopentyl)- amino-4-oxopyrimidine  (cytosol)
   Genes: our:CEQ07_06970 or our:CEQ07_06910 or tam:Theam_0231

4. 2-Amino-4-Hydroxy-6-(Erythro-1,2,3-Trihydroxypropyl) Dihydropteridine Triphosphate Hydrolase, EC 3.5.4.16
   2,5-Diamino-6-(5'-triphosphoryl-3',4'-trihydroxy-2'-oxopentyl)- amino-4-oxopyrimidine → H2O + 7,8-Dihydroneopterin 3'-triphosphate  (cytosol)
   Genes: our:CEQ07_06970 or our:CEQ07_06910 or tam:Theam_0231

5. 2-Amino-4-Hydroxy-6-(Erythro-1,2,3-Trihydroxypropyl) Dihydropteridine Triphosphate Lyase, EC 4.2.3.12
   7,8-Dihydroneopterin 3'-triphosphate ⇌ Triphosphate + 6-Pyruvoyltetrahydropterin  (cytosol)
   Genes: paet:NCTC13378_01691 or teq:TEQUI_0871 or lmir:NCTC12852_00338

6. 7,8-Dihydroneopterin 3'-Triphosphate Acetaldehyde-Lyase (6-Carboxy-5,6,7,8-Tetrahydropterin And Triphosphate-Forming), EC 4.1.2.50
   H2O + 7,8-Dihydroneopterin 3'-triphosphate ⇌ 2-amino-4-oxo-3,4,5,6,7,8-hexahydropteridine-6-carboxylate + H+ + Acetaldehyde + Triphosphate  (cytosol)
   Genes: paet:NCTC13378_01691 or teq:TEQUI_0871 or lmir:NCTC12852_00338

7. 2-Amino-4-Hydroxy-6-(Erythro-1,2,3-Trihydroxypropyl) Dihydropteridine Triphosphate Phosphohydrolase (Alkaline Optimum), EC 3.1.3.1
   3 H2O + 7,8-Dihydroneopterin 3'-triphosphate → 3 Phosphate + 2 H+ + Dihydroneopterin  (cytosol)
   Genes: llm:llmg_1854

8. Dihydroneopterin Aldolase, EC 4.1.2.25
   Dihydroneopterin ⇌ Glycolaldehyde + 6-hydroxymethyl dihydropterin  (cytosol)
   Genes: our:CEQ07_02130

9. 2-Amino-4-hydroxy-6-hydroxymethyl-7,8-dihydropteridine:4-, EC 2.5.1.15
   6-hydroxymethyl dihydropterin + ABEE ⇌ H2O + Dihydropteroate  (cytosol)
   Genes: our:CEQ07_03295 or ecoo:ECRM13514_5831

10. 7,8-dihydrofolate synthetase, EC 6.3.2.12, 6.3.2.17
   ATP + L-Glutamate + Dihydropteroate → ADP + Phosphate + H+ + Dihydrofolate  (cytosol)
   Genes: our:CEQ07_05995

11. 2-amino-4-hydroxy-6-hydroxymethyldihydropteridine diphosphokinase, EC 2.7.6.3
   ATP + 6-hydroxymethyl dihydropterin ⇌ AMP + 2 H+ + 2-Amino-4-hydroxy-6-hydroxymethyl-7-8-dihydropteridinediphosphate  (cytosol)
   Genes: our:CEQ07_03110

12. (2-amino-4-hydroxy-7,8-dihydropteridin-6-yl)methyl-diphosphate:4-aminobenzoate 2-amino-4-hydroxydihydropteridine-6-methenyltransferase, EC 2.5.1.15
   ABEE + 2-Amino-4-hydroxy-6-hydroxymethyl-7-8-dihydropteridinediphosphate → Dihydropteroate + PPi  (cytosol)
   Genes: our:CEQ07_03295 or ecoo:ECRM13514_5831

13. Aminodeoxychorismate Synthase, EC 2.6.1.85
   Chorismate + L-Glutamine ⇌ ADC + L-Glutamate  (cytosol)
   Genes: roa:Pd630_LPD03332 or our:CEQ07_06200

14. Aminodeoxychorismate Lyase, EC 4.1.3.38
   ADC → Pyruvate + H+ + ABEE  (cytosol)
   Genes: our:CEQ07_06200

15. Molybdenum Cofactor Biosynthesis Protein 1, EC 4.1.99.18
   H2O + GTP → 8-amino-2,12,12-trihydroxy-4,4a,5a,6,9,10,11,11a,12,12a-decahydro-[1,3,2]dioxaphosphinino[4',5':5,6]pyrano[3,2-g]pteridine 2-oxide + PPi + H+  (cytosol)
   Genes: our:CEQ07_05795

16. 7-carboxy-7-carbaguanine:ammonia ligase (ADP-forming), EC 6.3.4.20
   2-amino-4-oxo-4,7-dihydro-3H-pyrrolo[2,3-d]pyrimidine-5-carboxylate + ATP + NH3 → 7-Cyano-7-deazaguanine + H2O + ADP + Phosphate + H+  (cytosol)
   Genes: our:CEQ07_06745

Genes: our:CEQ07_03295, ecoo:ECRM13514_5831, paet:NCTC13378_01691, teq:TEQUI_0871, lmir:NCTC12852_00338, our:CEQ07_06970, our:CEQ07_06910, tam:Theam_0231, roa:Pd630_LPD03332, our:CEQ07_06200, our:CEQ07_03110, our:CEQ07_02130, our:CEQ07_05795, our:CEQ07_05995, our:CEQ07_06745, llm:llmg_1854

Subsystem: Folate biosynthesis